Alanine and aspartate metabolism in Bifidobacterium longum E18
Subsystem of AGORA2 Bifidobacterium longum E18, a genome-scale metabolic model of Bifidobacterium longum E18, version 2.01. It holds 7 reactions and 9 genes.

1. Alanine Racemase, EC 5.1.1.1
   L-alanine <-> D-alanine  (cytosol)
   Genes: 1322347.3.peg.488

2. D-alanine--D-alanine ligase (EC 6.3.2.4)
   2 D-alanine + ATP -> ADP + D-Alanyl-D-alanine + H+ + phosphate  (cytosol)
   Genes: 1322347.3.peg.271

3. Argininosuccinate Synthase, EC 6.3.4.5
   L-aspartate + ATP + L-citrulline -> AMP + N(omega)-(L-Arginino)succinate + H+ + Diphosphate  (cytosol)
   Genes: 1322347.3.peg.595

4. Argininosuccinate Lyase, EC 4.3.2.1
   N(omega)-(L-Arginino)succinate <-> L-arginine + Fumarate  (cytosol)
   Genes: 1322347.3.peg.597

5. Asparagine Synthase (Glutamine-Hydrolysing), EC 6.3.5.4
   L-aspartate + ATP + L-glutamine + H2O -> AMP + L-asparagine + L-glutamate + H+ + Diphosphate  (cytosol)

6. Aspartate Transaminase, EC 2.6.1.1
   2-Oxoglutarate + L-aspartate <-> L-glutamate + Oxaloacetate  (cytosol)
   Genes: 1322347.3.peg.14 or 1322347.3.peg.998 or 1322347.3.peg.1993 or 1322347.3.peg.1149

7. L-aspartase, EC 4.3.1.1
   L-aspartate -> Fumarate + Ammonium  (cytosol)
   Genes: 1322347.3.peg.278